A KEGG organism pathway
Organism: Acidovorax sp. RAC01 (Prokaryotes > Bacteria > Betaproteobacteria > Acidovorax)
Derived from the reference map by orthology, which does not show that the pathway is active here.

[Interactions and regulation (reference wiring, genes placed by orthology)]
Key: -> activation, -| inhibition, => induced expression, =| repressed expression, --- binding, -+- dissociation, ..> indirect effect, -/- lost interaction, ... state change.
Sulfate/Thiosulfate is linked to the complex of cysA + cysW + cysT + BSY15_3100 [cysP] (relation type not given)
Orthophosphate is linked to the complex of pstB + pstA + pstC + pstS (relation type not given)
Tungstate is linked to the complex of BSY15_389 [tupC] + BSY15_390 [tupB] + BSY15_388 [tupA] (relation type not given)
Nitrate/Nitrite/Cyanate is linked to the complex of BSY15_292 [nrtC]/BSY15_1955 [nrtC] + ntrB + BSY15_1953 [nrtA]/BSY15_290 [nrtA] (relation type not given)
Orthophosphoric monoester is linked to the complex of phnC/BSY15_3062 [phnC] + phnE + phnD (relation type not given)
Lipopolysaccharide is linked to the complex of BSY15_2060 [wzt] + BSY15_2059 [wzm] (relation type not given)
Alkanesulfonate is linked to the complex of BSY15_3049 [ssuB]/BSY15_3056 [ssuB] + BSY15_3048 [ssuC]/BSY15_3054 [ssuC]/BSY15_3055 [ssuC] + BSY15_3044 [ssuA] group (BSY15_3044 [ssuA], BSY15_3053 [ssuA], BSY15_3057 [ssuA], BSY15_2933 [ssuA]) (relation type not given)
L-Glutamate/L-Aspartate is linked to the complex of BSY15_2114 [gltL] + BSY15_2112 [gltJ] + BSY15_2113 [gltK] + BSY15_2552 [gltI]/BSY15_2111 [gltI] (relation type not given)
Lipo-oligosaccharide is linked to the complex of BSY15_1959 [nodI] + BSY15_1950 [nodJ] (relation type not given)
Fe3+ is linked to the complex of BSY15_2207 [afuC] group (BSY15_2207 [afuC], BSY15_2317 [afuC], BSY15_3112 [afuC], BSY15_3115 [afuC]) + BSY15_2206 [afuB]/BSY15_2318 [afuB]/BSY15_3114 [afuB] + BSY15_2205 [afuA]/BSY15_3910 [afuA]/BSY15_3113 [afuA] (relation type not given)
Molybdate is linked to the complex of modC + modB + modA/BSY15_1209 [modA]/BSY15_2495 [modA] (relation type not given)
Lipoprotein is linked to the complex of lolD/BSY15_1980 [lolD] + BSY15_515 [lolC_E_F]/BSY15_1979 [lolC_E_F] (relation type not given)
Lipopolysaccharide is linked to the complex of lptB + lptG + lptF (relation type not given)
Maltose/Maltodextrin is linked to BSY15_2853 [malK]/BSY15_796 [msmX] (relation type not given)
Galactose oligosaccharide/Cyclomaltodextrin/Maltodextrin is linked to BSY15_2853 [malK]/BSY15_796 [msmX] (relation type not given)
L-Valine/L-Leucine/L-Isoleucine is linked to the complex of BSY15_3178 [livF] group (BSY15_3178 [livF], BSY15_3199 [livF], BSY15_3294 [livF], BSY15_148 [livF], BSY15_1224 [livF], BSY15_1640 [livF], BSY15_1652 [livF], BSY15_2516 [livF], BSY15_2096 [livF], BSY15_1921 [livF], BSY15_2708 [livF]) + BSY15_149 [livG] group (BSY15_149 [livG], BSY15_1639 [livG], BSY15_1651 [livG], BSY15_1225 [livG], BSY15_2515 [livG], BSY15_2707 [livG], BSY15_2097 [livG], BSY15_1925 [livG], BSY15_3179 [livG], BSY15_3198 [livG], BSY15_3289 [livG]) + BSY15_2711 [livM] group (BSY15_2711 [livM], BSY15_1923 [livM], BSY15_3180 [livM], BSY15_3197 [livM], BSY15_3292 [livM], BSY15_4148 [livM], BSY15_146 [livM], BSY15_1226 [livM], BSY15_1638 [livM], BSY15_2514 [livM], BSY15_2098 [livM]) + BSY15_147 [livH] group (BSY15_147 [livH], BSY15_1637 [livH], BSY15_1650 [livH], BSY15_1227 [livH], BSY15_2513 [livH], BSY15_2710 [livH], BSY15_2099 [livH], BSY15_1924 [livH], BSY15_3181 [livH], BSY15_3196 [livH], BSY15_3291 [livH]) + BSY15_934 [livK] group (BSY15_934 [livK], BSY15_973 [livK], BSY15_151 [livK], BSY15_285 [livK], BSY15_288 [livK], BSY15_1641 [livK], BSY15_1649 [livK], BSY15_1228 [livK], BSY15_1922 [livK], BSY15_2709 [livK], BSY15_3009 [livK], BSY15_3183 [livK], BSY15_3195 [livK], BSY15_3369 [livK], BSY15_3571 [livK], BSY15_3293 [livK], BSY15_2094 [livK]) (relation type not given)
Melibiose/Raffinose/Isomaltotriose is linked to BSY15_796 [msmX] (relation type not given)
Mannitol/D-Sorbitol is linked to the complex of BSY15_2853 [malK]/BSY15_796 [msmX] + BSY15_2852 [smoG] + BSY15_2851 [smoF] + BSY15_2850 [smoE] (relation type not given)
Urea is linked to the complex of urtE + urtD + urtC + urtB + BSY15_590 [urtA] (relation type not given)
Sucrose/Maltose/alpha,alpha-Trehalose is linked to BSY15_796 [msmX] (relation type not given)
alpha,alpha-Trehalose/Maltose is linked to BSY15_2853 [malK] (relation type not given)
Cellobiose is linked to BSY15_796 [msmX] (relation type not given)
alpha-1,5-L-Arabinobiose/alpha-1,5-L-Arabinotriose/alpha-1,5-L-Arabinotetraose is linked to BSY15_796 [msmX] (relation type not given)
Chitobiose is linked to BSY15_796 [msmX] (relation type not given)
Phospholipid is linked to the complex of BSY15_751 [mlaF]/BSY15_1729 [mlaF] + BSY15_750 [mlaE]/BSY15_1728 [mlaE]/BSY15_4081 [mlaE] + BSY15_747 [mlaC] + mlaD/BSY15_1730 [mlaD]/BSY15_4080 [mlaD] + BSY15_746 [mlaB] (relation type not given)
D-Glucose/D-Mannose is linked to the complex of BSY15_796 [msmX] + BSY15_797 [gtsC] + BSY15_798 [gtsB] + BSY15_800 [gtsA] (relation type not given)
Adenosine/Inosine/Uridine is linked to the complex of BSY15_508 [bmpA]/BSY15_505 [bmpA] + BSY15_509 [nupC] + BSY15_510 [nupB] (relation type not given)
sn-Glycerol 3-phosphate is linked to the complex of BSY15_671 [ugpC] + BSY15_670 [ugpE] + BSY15_669 [ugpA] + BSY15_668 [ugpB] (relation type not given)
Glycerol is linked to the complex of BSY15_1042 [glpS] + BSY15_1039 [glpQ] + BSY15_1040 [glpP] + BSY15_1037 [glpV] + BSY15_1041 [glpT] (relation type not given)

[Genes]
BSY15_3100: sulfate ABC transporter, sulfate-binding family protein [K02048]
BSY15_3042: sulfate ABC transporter, sulfate-binding family protein [K23163]
cysT (BSY15_3101): sulfate ABC transporter, permease protein CysT [K02046]
cysW (BSY15_3102): sulfate ABC transporter, permease protein CysW [K02047]
cysA (BSY15_3103): sulfate ABC transporter, ATP-binding family protein [K02045; EC 7.3.2.3]
BSY15_388: bacterial extracellular solute-binding family protein [K05772]
BSY15_390: binding--dependent transport system inner membrane component family protein [K05773]
BSY15_389: ABC transporter family protein [K06857; EC 7.3.2.6]
BSY15_1953: NMT1-like family protein [K15576]
BSY15_290: NMT1-like family protein [K15576]
ntrB (BSY15_291): nitrate ABC transporter, permease protein [K15577]
ntrB (BSY15_1954): nitrate ABC transporter, permease protein [K15577]
BSY15_292: nitrate ABC transporter, ATP-binding s C and D family protein [K15578; EC 7.3.2.4]
BSY15_1955: ABC transporter family protein [K15578; EC 7.3.2.4]
BSY15_3044: ABC transporter, substrate-binding, aliphatic sulfonates family protein [K15553]
BSY15_3053: NMT1-like family protein [K15553]
BSY15_3057: bacterial extracellular solute-binding s, 3 family protein [K15553]
BSY15_2933: bacterial extracellular solute-binding s, 3 family protein [K15553]
BSY15_3048: binding--dependent transport system inner membrane component family protein [K15554]
BSY15_3054: binding--dependent transport system inner membrane component family protein [K15554]
BSY15_3055: binding--dependent transport system inner membrane component family protein [K15554]
BSY15_3049: ABC transporter family protein [K15555; EC 7.6.2.14]
BSY15_3056: ABC transporter family protein [K15555; EC 7.6.2.14]
BSY15_1209: bacterial extracellular solute-binding family protein [K02020]
modA (BSY15_383): molybdate ABC transporter, periplasmic molybdate-binding protein [K02020]
BSY15_2495: bacterial extracellular solute-binding family protein [K02020]
modA (BSY15_387): molybdate ABC transporter, periplasmic molybdate-binding protein [K02020]
modB (BSY15_384): molybdate ABC transporter, permease protein [K02018]
modC (BSY15_385): molybdate ABC transporter, ATP-binding protein [K02017; EC 7.3.2.5]
BSY15_2205: bacterial extracellular solute-binding family protein [K02012]
BSY15_3910: bacterial extracellular solute-binding family protein [K02012]
BSY15_3113: bacterial extracellular solute-binding family protein [K02012]
BSY15_2206: binding--dependent transport system inner membrane component family protein [K02011]
BSY15_2318: binding--dependent transport system inner membrane component family protein [K02011]
BSY15_3114: binding--dependent transport system inner membrane component family protein [K02011]
BSY15_2207: ABC transporter family protein [K02010; EC 7.2.2.7]
BSY15_2317: ABC transporter family protein [K02010; EC 7.2.2.7]
BSY15_3112: ABC transporter family protein [K02010; EC 7.2.2.7]
BSY15_3115: ABC transporter family protein [K02010; EC 7.2.2.7]
BSY15_2853: ABC transporter family protein [K10111; EC 7.5.2.-]
BSY15_796: ABC transporter family protein [K10112; EC 7.5.2.-]
BSY15_2850: bacterial extracellular solute-binding family protein [K10227]
BSY15_2851: binding--dependent transport system inner membrane component family protein [K10228]
BSY15_2852: binding--dependent transport system inner membrane component family protein [K10229]
BSY15_747: toluene tolerance, Ttg2 family protein [K07323]
mlaD (BSY15_749): outer membrane lipid asymmetry maintenance protein MlaD [K02067]
BSY15_1730: mce related family protein [K02067]
BSY15_4080: putative aBC-type transport system periplasmic component [K02067]
BSY15_750: ABC transport permease subunit [K02066]
BSY15_1728: ABC transport permease subunit [K02066]
BSY15_4081: permease family protein [K02066]
BSY15_746: STAS domain protein [K07122]
BSY15_751: ABC transporter family protein [K02065]
BSY15_1729: ABC transporter family protein [K02065]
BSY15_508: basic membrane family protein [K07335]
BSY15_505: basic membrane family protein [K07335]
BSY15_510: branched-chain amino acid transport system / permease component family protein [K23535, K23537]
BSY15_509: branched-chain amino acid transport system / permease component family protein [K23536]
BSY15_800: bacterial extracellular solute-binding family protein [K17315]
BSY15_798: binding--dependent transport system inner membrane component family protein [K17316]
BSY15_797: binding--dependent transport system inner membrane component family protein [K17317]
BSY15_1037: extracellular solute-binding protein, family 1 [K17321]
BSY15_1040: binding--dependent transport system inner membrane component family protein [K17322]
BSY15_1039: binding--dependent transport system inner membrane component family protein [K17323]
BSY15_1042: ABC transporter family protein [K17324]
BSY15_1041: ABC transporter family protein [K17325]
BSY15_668: bacterial extracellular solute-binding family protein [K05813]
BSY15_669: binding--dependent transport system inner membrane component family protein [K05814]
BSY15_670: binding--dependent transport system inner membrane component family protein [K05815]
BSY15_671: ABC transporter family protein [K05816; EC 7.6.2.10]
pstS (BSY15_2914): phosphate ABC transporter, phosphate-binding protein PstS [K02040]
pstS (BSY15_4156): phosphate ABC transporter, phosphate-binding protein PstS [K02040]
pstC (BSY15_2915): phosphate ABC transporter, permease protein PstC [K02037]
pstA (BSY15_2916): phosphate ABC transporter, permease protein PstA [K02038]
pstB (BSY15_2917): phosphate ABC transporter, ATP-binding protein [K02036; EC 7.3.2.1]
phnD (BSY15_1904): phosphate/phosphite/phosphonate ABC transporter, periplasmic binding protein [K02044]
phnD (BSY15_3064): phosphate/phosphite/phosphonate ABC transporter, periplasmic binding protein [K02044]
phnD (BSY15_3116): phosphate/phosphite/phosphonate ABC transporter, periplasmic binding protein [K02044]
phnE (BSY15_1905): phosphonate ABC transporter, permease protein PhnE [K02042]
phnE (BSY15_3063): phosphonate ABC transporter, permease protein PhnE [K02042]
phnC (BSY15_1903): phosphonate ABC transporter, ATP-binding protein [K02041; EC 7.3.2.2]
BSY15_3062: ABC transporter family protein [K02041; EC 7.3.2.2]
BSY15_2552: bacterial extracellular solute-binding s, 3 family protein [K10001]
BSY15_2111: bacterial extracellular solute-binding s, 3 family protein [K10001]
BSY15_2113: amino ABC transporter, permease, 3-TM region, His/Glu/Gln/Arg/opine family domain protein [K10002]
BSY15_2112: amino ABC transporter, permease, 3-TM region, His/Glu/Gln/Arg/opine family domain protein [K10003]
BSY15_2114: ABC transporter family protein [K10004; EC 7.4.2.1]
BSY15_934: periplasmic binding domain protein [K01999]
BSY15_973: receptor ligand binding region family protein [K01999]
BSY15_151: putative substrate binding protein of ABC transporter system [K01999]
BSY15_285: periplasmic binding domain protein [K01999]
BSY15_288: receptor ligand binding region family protein [K01999]
BSY15_1641: periplasmic binding domain protein [K01999]
BSY15_1649: periplasmic binding domain protein [K01999]
BSY15_1228: receptor ligand binding region family protein [K01999]
BSY15_1922: periplasmic binding family protein [K01999]
BSY15_2709: periplasmic binding domain protein [K01999]
BSY15_3009: receptor ligand binding region family protein [K01999]
BSY15_3183: receptor ligand binding region family protein [K01999]
BSY15_3195: periplasmic binding domain protein [K01999]
BSY15_3369: receptor ligand binding region family protein [K01999]
BSY15_3571: receptor ligand binding region family protein [K01999]
BSY15_3293: periplasmic binding family protein [K01999]
BSY15_2094: periplasmic binding domain protein [K01999]
BSY15_147: branched-chain amino acid transport system / permease component family protein [K01997]
BSY15_1637: branched-chain amino acid transport system / permease component family protein [K01997]
BSY15_1650: branched-chain amino acid transport system / permease component family protein [K01997]
BSY15_1227: branched-chain amino acid transport system / permease component family protein [K01997]
BSY15_2513: branched-chain amino acid transport system / permease component family protein [K01997]
BSY15_2710: branched-chain amino acid transport system / permease component family protein [K01997]
BSY15_2099: branched-chain amino acid transport system / permease component family protein [K01997]
BSY15_1924: branched-chain amino acid transport system / permease component family protein [K01997]
BSY15_3181: branched-chain amino acid transport system / permease component family protein [K01997]
BSY15_3196: branched-chain amino acid transport system / permease component family protein [K01997]
BSY15_3291: branched-chain amino acid transport system / permease component family protein [K01997]
BSY15_2711: branched-chain amino acid transport system / permease component family protein [K01998]
BSY15_1923: branched-chain amino acid transport system / permease component family protein [K01998]
BSY15_3180: branched-chain amino acid transport system / permease component family protein [K01998]
BSY15_3197: branched-chain amino acid transport system / permease component family protein [K01998]
BSY15_3292: branched-chain amino acid transport system / permease component family protein [K01998]
BSY15_4148: branched-chain amino acid transport system / permease component family protein [K01998]
BSY15_146: branched-chain amino acid transport system / permease component family protein [K01998]
BSY15_1226: branched-chain amino acid transport system / permease component family protein [K01998]
BSY15_1638: branched-chain amino acid transport system / permease component family protein [K01998]
BSY15_2514: branched-chain amino acid transport system / permease component family protein [K01998]
BSY15_2098: branched-chain amino acid transport system / permease component family protein [K01998]
BSY15_149: ABC transporter family protein [K01995]
BSY15_1639: ABC transporter family protein [K01995]
BSY15_1651: ABC transporter family protein [K01995]
BSY15_1225: ABC transporter family protein [K01995]
BSY15_2515: ABC transporter family protein [K01995]
BSY15_2707: ABC transporter family protein [K01995]
BSY15_2097: ABC transporter family protein [K01995]
BSY15_1925: ABC transporter family protein [K01995]
BSY15_3179: ABC transporter family protein [K01995]
BSY15_3198: ABC transporter family protein [K01995]
BSY15_3289: ABC transporter family protein [K01995]
BSY15_3178: ABC transporter family protein [K01996]
BSY15_3199: ABC transporter family protein [K01996]
BSY15_3294: ABC transporter family protein [K01996]
BSY15_148: ABC transporter family protein [K01996]
BSY15_1224: ABC transporter family protein [K01996]
BSY15_1640: ABC transporter family protein [K01996]
BSY15_1652: ABC transporter family protein [K01996]
BSY15_2516: ABC transporter family protein [K01996]
BSY15_2096: ABC transporter family protein [K01996]
BSY15_1921: ABC transporter family protein [K01996]
BSY15_2708: ABC transporter family protein [K01996]
BSY15_590: periplasmic binding domain protein [K11959]
urtB (BSY15_589): urea ABC transporter, permease protein UrtB [K11960]
urtC (BSY15_588): urea ABC transporter, permease protein UrtC [K11961]
urtD (BSY15_587): urea ABC transporter, ATP-binding protein UrtD [K11962]
urtE (BSY15_585): urea ABC transporter, ATP-binding protein UrtE [K11963]
BSY15_4003: bacterial extracellular solute-binding s, 5 Middle family protein [K13893]
BSY15_4002: binding--dependent transport system inner membrane component family protein [K13894]
BSY15_4001: binding--dependent transport system inner membrane component family protein [K13895]
nikE (BSY15_4000): nickel import ATP-binding protein NikE [K13896]
BSY15_2059: ABC-2 type transporter family protein [K09690]
BSY15_2060: ABC transporter family protein [K09691; EC 7.5.2.14]
BSY15_1950: ABC-2 type transporter, NodJ family protein [K09694]
BSY15_1959: ABC transporter family protein [K09695]
BSY15_515: liporeleasing system, transmembrane, LolC/E family protein [K09808]
BSY15_1979: ftsX-like permease family protein [K09808]
lolD (BSY15_514): liporeleasing system, ATP-binding protein [K09810; EC 7.6.2.-]
BSY15_1980: ABC transporter family protein [K09810; EC 7.6.2.-]
lptF (BSY15_3365): LPS export ABC transporter permease LptF [K07091]
lptG (BSY15_3364): LPS export ABC transporter permease LptG [K11720]
lptB (BSY15_1116): LPS export ABC transporter ATP-binding protein [K06861; EC 7.5.2.5]
BSY15_496: ABC-2 transporter family protein [K19341]
BSY15_495: ABC transporter family protein [K19340]
msbA (BSY15_3233): lipid A export permease/ATP-binding protein MsbA [K11085; EC 7.5.2.6]
BSY15_2103: ABC transporter family protein [K24821]
BSY15_3402: ABC transporter family protein [K18893]

This pathway is ABC transporters - Acidovorax sp. RAC01.
KEGG pathway acra02010
Class: Environmental Information Processing > Membrane transport
